Oxidative phosphorylation in Kluyveromyces marxianus
Subsystem of The Consensus Genome-Scale Metabolic Model of Kluyveromyces marxianus (LabFisUFV/KmarxianusEthanol), a genome-scale metabolic model of Kluyveromyces marxianus. It holds 23 reactions and 22 genes.

- ADP [mitochondrion] + 3 H+ [cytoplasm] + phosphate [mitochondrion] + 0.533235 prot_W0TKQ2 [cytoplasm] → ATP [mitochondrion] + 3 H+ [mitochondrion] + H2O [mitochondrion]. ADP[m]+3 H+[c]+phosphate[m]=>ATP[m]+3 H+[m]+H2O[m], encoded by ATP6 [KLMA_90010].
- ADP [mitochondrion] + 3 H+ [cytoplasm] + phosphate [mitochondrion] + 2.07436 prot_W0TCC2 [cytoplasm] → ATP [mitochondrion] + 3 H+ [mitochondrion] + H2O [mitochondrion]. ADP[m]+3 H+[c]+phosphate[m]=>ATP[m]+3 H+[m]+H2O[m], encoded by VPH1 [KLMA_40417].
- ADP [mitochondrion] + 3 H+ [cytoplasm] + phosphate [mitochondrion] + 0.00730746 prot_W0TEL3 [cytoplasm] → ATP [mitochondrion] + 3 H+ [mitochondrion] + H2O [mitochondrion]. ADP[m]+3 H+[c]+phosphate[m]=>ATP[m]+3 H+[m]+H2O[m], encoded by KLMA_50597.
- ADP [mitochondrion] + 3 H+ [cytoplasm] + phosphate [mitochondrion] + 24.4813 prot_W0TI50 [cytoplasm] → ATP [mitochondrion] + 3 H+ [mitochondrion] + H2O [mitochondrion]. ADP[m]+3 H+[c]+phosphate[m]=>ATP[m]+3 H+[m]+H2O[m], encoded by KLMA_90009.
- ADP [mitochondrion] + 3 H+ [cytoplasm] + phosphate [mitochondrion] + 6.34498 prot_A0A1L7LMC3 [cytoplasm] → ATP [mitochondrion] + 3 H+ [mitochondrion] + H2O [mitochondrion]. ADP[m]+3 H+[c]+phosphate[m]=>ATP[m]+3 H+[m]+H2O[m], encoded by KLMA_90012.
- ADP [mitochondrion] + 3 H+ [cytoplasm] + phosphate [mitochondrion] + 0.00501837 prot_W0T492 [cytoplasm] → ATP [mitochondrion] + 3 H+ [mitochondrion] + H2O [mitochondrion]. ADP[m]+3 H+[c]+phosphate[m]=>ATP[m]+3 H+[m]+H2O[m], encoded by MOS1 [KLMA_10024].
- ADP [mitochondrion] + 3 H+ [cytoplasm] + phosphate [mitochondrion] + 3.26246 prot_W0TEJ1 [cytoplasm] → ATP [mitochondrion] + 3 H+ [mitochondrion] + H2O [mitochondrion]. ADP[m]+3 H+[c]+phosphate[m]=>ATP[m]+3 H+[m]+H2O[m], encoded by STV1 [KLMA_60192].
- ADP [mitochondrion] + 3 H+ [cytoplasm] + phosphate [mitochondrion] + 0.899004 prot_W0TIU1 [cytoplasm] → ATP [mitochondrion] + 3 H+ [mitochondrion] + H2O [mitochondrion]. ADP[m]+3 H+[c]+phosphate[m]=>ATP[m]+3 H+[m]+H2O[m], encoded by VMA11 [KLMA_70216].
- ADP [mitochondrion] + 3 H+ [cytoplasm] + phosphate [mitochondrion] + 0.533126 prot_W0T656 [cytoplasm] → ATP [mitochondrion] + 3 H+ [mitochondrion] + H2O [mitochondrion]. ADP[m]+3 H+[c]+phosphate[m]=>ATP[m]+3 H+[m]+H2O[m], encoded by VMA16 [KLMA_20085].
- ADP [mitochondrion] + 3 H+ [cytoplasm] + phosphate [mitochondrion] + 0.0994088 prot_W0T8D8 [cytoplasm] → ATP [mitochondrion] + 3 H+ [mitochondrion] + H2O [mitochondrion]. ADP[m]+3 H+[c]+phosphate[m]=>ATP[m]+3 H+[m]+H2O[m], encoded by VMA3 [KLMA_10717].
- 4 ferrocytochrome c [mitochondrion] + 6 H+ [mitochondrion] + oxygen [mitochondrion] + 1.2805 prot_W0T8W6 [cytoplasm] → 4 ferricytochrome c [mitochondrion] + 6 H+ [cytoplasm] + 2 H2O [mitochondrion]. 4 ferrocytochrome c[m]+6 H+[m]+oxygen[m]=>4 ferricytochrome c[m]+6 H+[c]+2 H2O[m], encoded by COX11 [KLMA_20798].
- 2 ferricytochrome c [mitochondrion] + 1.5 H+ [mitochondrion] + ubiquinol-6 [mitochondrion] + 2.78375 prot_W0TGH3 [cytoplasm] → 2 ferrocytochrome c [mitochondrion] + 1.5 H+ [cytoplasm] + ubiquinone-6 [mitochondrion]. 2 ferricytochrome c[m]+1.5 H+[m]+ubiquinol-6[m]=>2 ferrocytochrome c[m]+1.5 H+[c]+ubiquinone-6[m], encoded by COB [KLMA_90003].
- 4 ferrocytochrome c [mitochondrion] + 6 H+ [mitochondrion] + oxygen [mitochondrion] + 0.264703 prot_W0TI50 [cytoplasm] → 4 ferricytochrome c [mitochondrion] + 6 H+ [cytoplasm] + 2 H2O [mitochondrion]. 4 ferrocytochrome c[m]+6 H+[m]+oxygen[m]=>4 ferricytochrome c[m]+6 H+[c]+2 H2O[m], encoded by KLMA_90009.
- 2 ferricytochrome c [mitochondrion] + 1.5 H+ [mitochondrion] + ubiquinol-6 [mitochondrion] + 0.0824481 prot_W0T7G1 [cytoplasm] → 2 ferrocytochrome c [mitochondrion] + 1.5 H+ [cytoplasm] + ubiquinone-6 [mitochondrion]. 2 ferricytochrome c[m]+1.5 H+[m]+ubiquinol-6[m]=>2 ferrocytochrome c[m]+1.5 H+[c]+ubiquinone-6[m], encoded by CYT1 [KLMA_30267].
- 4 ferrocytochrome c [mitochondrion] + 6 H+ [mitochondrion] + oxygen [mitochondrion] + 1.99771 prot_W0TFJ7 [cytoplasm] → 4 ferricytochrome c [mitochondrion] + 6 H+ [cytoplasm] + 2 H2O [mitochondrion]. 4 ferrocytochrome c[m]+6 H+[m]+oxygen[m]=>4 ferricytochrome c[m]+6 H+[c]+2 H2O[m], encoded by SHY1 [KLMA_70307].
- 4 ferrocytochrome c [mitochondrion] + 6 H+ [mitochondrion] + oxygen [mitochondrion] + 1.30196 prot_W0TIU0 [cytoplasm] → 4 ferricytochrome c [mitochondrion] + 6 H+ [cytoplasm] + 2 H2O [mitochondrion]. 4 ferrocytochrome c[m]+6 H+[m]+oxygen[m]=>4 ferricytochrome c[m]+6 H+[c]+2 H2O[m], encoded by COX2 [KLMA_90002].
- 4 ferrocytochrome c [mitochondrion] + 6 H+ [mitochondrion] + oxygen [mitochondrion] + 1.4106 prot_W0TH97 [cytoplasm] → 4 ferricytochrome c [mitochondrion] + 6 H+ [cytoplasm] + 2 H2O [mitochondrion]. 4 ferrocytochrome c[m]+6 H+[m]+oxygen[m]=>4 ferricytochrome c[m]+6 H+[c]+2 H2O[m], encoded by COX3 [KLMA_90011].
- 4 ferrocytochrome c [mitochondrion] + 6 H+ [mitochondrion] + oxygen [mitochondrion] + 0.771211 prot_W0TGI5 [cytoplasm] → 4 ferricytochrome c [mitochondrion] + 6 H+ [cytoplasm] + 2 H2O [mitochondrion]. 4 ferrocytochrome c[m]+6 H+[m]+oxygen[m]=>4 ferricytochrome c[m]+6 H+[c]+2 H2O[m], encoded by COX5A [KLMA_80159].
- 4 ferrocytochrome c [mitochondrion] + 6 H+ [mitochondrion] + oxygen [mitochondrion] + 0.336915 prot_W0THT4 [cytoplasm] → 4 ferricytochrome c [mitochondrion] + 6 H+ [cytoplasm] + 2 H2O [mitochondrion]. 4 ferrocytochrome c[m]+6 H+[m]+oxygen[m]=>4 ferricytochrome c[m]+6 H+[c]+2 H2O[m], encoded by COX7 [KLMA_80322].
- 4 ferrocytochrome c [mitochondrion] + 6 H+ [mitochondrion] + oxygen [mitochondrion] + 0.383033 prot_W0TA38 [cytoplasm] → 4 ferricytochrome c [mitochondrion] + 6 H+ [cytoplasm] + 2 H2O [mitochondrion]. 4 ferrocytochrome c[m]+6 H+[m]+oxygen[m]=>4 ferricytochrome c[m]+6 H+[c]+2 H2O[m], encoded by COX8 [KLMA_40468].
- 4 ferrocytochrome c [mitochondrion] + 6 H+ [mitochondrion] + oxygen [mitochondrion] + 0.482499 prot_W0TCG0 [cytoplasm] → 4 ferricytochrome c [mitochondrion] + 6 H+ [cytoplasm] + 2 H2O [mitochondrion]. 4 ferrocytochrome c[m]+6 H+[m]+oxygen[m]=>4 ferricytochrome c[m]+6 H+[c]+2 H2O[m], encoded by COX9 [KLMA_40467].
- 4 ferrocytochrome c [mitochondrion] + 6 H+ [mitochondrion] + oxygen [mitochondrion] + 0.303822 prot_W0TAU7 [cytoplasm] → 4 ferricytochrome c [mitochondrion] + 6 H+ [cytoplasm] + 2 H2O [mitochondrion]. 4 ferrocytochrome c[m]+6 H+[m]+oxygen[m]=>4 ferricytochrome c[m]+6 H+[c]+2 H2O[m], encoded by KLMA_40511.
- 4 ferrocytochrome c [mitochondrion] + 6 H+ [mitochondrion] + oxygen [mitochondrion] + 0.365606 prot_W0THA2 [cytoplasm] → 4 ferricytochrome c [mitochondrion] + 6 H+ [cytoplasm] + 2 H2O [mitochondrion]. 4 ferrocytochrome c[m]+6 H+[m]+oxygen[m]=>4 ferricytochrome c[m]+6 H+[c]+2 H2O[m], encoded by KLMA_60198.

Genes: COX11, KLMA_90009, SHY1, COX2, COX3, COX5A, COX7, COX8, COX9, KLMA_40511, KLMA_60198, COB, CYT1, ATP6, VPH1, KLMA_50597, KLMA_90012, MOS1, STV1, VMA11, VMA16, VMA3